Propanoate metabolism in Lactobacillus curvatus CRL 705
Subsystem of AGORA 1.03 Lactobacillus curvatus CRL 705, a genome-scale metabolic model of Lactobacillus curvatus CRL 705. It holds 7 reactions and 8 genes.

- 2-Hydroxybutyrate + NAD+ <-> 2-Oxobutanoate + H+ + NADH in the cytosol. 2-Hydroxybutyrate:NAD+ Oxidoreductase (EC 1.1.1.27), encoded by g.23895.CDS.1493.
- 2-Oxobutanoate + CoA -> Formate + Propanoyl-CoA in the cytosol. 2-Oxobutanoate formate lyase (EC 2.3.1, 2.3.1.54), encoded by g.23895.CDS.1721.
- phosphate + Propanoyl-CoA -> CoA + Propanoyl phosphate in the cytosol. Phosphate acetyltransferase (EC 2.3.1.222, 2.3.1.8), encoded by g.23895.CDS.159.
- ADP + Propanoyl phosphate <-> ATP + propionate in the cytosol. Propionate kinase (EC 2.7.2.15), encoded by g.23895.CDS.1743 or g.23895.CDS.1224 or g.23895.CDS.1668.
- (S)-methylmalonyl-CoA(5-) + pyruvate <-> Oxaloacetate + Propanoyl-CoA in the cytosol. S 2 Methyl 3 oxopropanoyl CoA pyruvate carboxyltransferase, encoded by g.23895.CDS.1508.
- Malonyl-CoA + pyruvate <-> Acetyl-CoA + Oxaloacetate in the cytosol. Malonyl CoA pyruvate carboxytransferase, encoded by g.23895.CDS.1508.
- H2O + (S)-methylmalonyl-CoA(5-) -> Methylmalonate + CoA + H+ in the cytosol. (S)-Methylmalonyl-CoA hydrolase, encoded by g.23895.CDS.603.

Genes: g.23895.CDS.1493, g.23895.CDS.1508, g.23895.CDS.603, g.23895.CDS.1721, g.23895.CDS.1743, g.23895.CDS.1224, g.23895.CDS.1668, g.23895.CDS.159